Vitamin B2 metabolism in Corynebacterium argentoratense CNM 46305 c1
Subsystem of AGORA2 Corynebacterium argentoratense CNM 46305 c1, a genome-scale metabolic model of Corynebacterium argentoratense CNM 46305 c1, version 2.01. It holds 3 reactions and 2 genes.

1. GTP diphosphokinase, EC 2.7.6.5
   ATP + GTP => AMP + Guanosine 3-diphosphate 5-triphosphate + H+  (cytosol)
   Genes: VE31_RS02695

2. Riboflavin Kinase, EC 2.7.1.26
   ATP + Riboflavin => ADP + FMN + H+  (cytosol)
   Genes: VE31_RS00850 and VE31_RS00850

3. FMN Adenylyltransferase, EC 2.7.7.2
   ATP + FMN + H+ => FAD + Diphosphate  (cytosol)
   Genes: VE31_RS00850 and VE31_RS00850

Genes: VE31_RS00850, VE31_RS02695